Urea cycle in Escherichia coli MP021017 3
Subsystem of AGORA2 Escherichia coli MP021017 3, a genome-scale metabolic model of Escherichia coli MP021017 3, version 2.01. It holds 8 reactions and 20 genes.

1. N-acetylglutamate synthase (ACGS), EC 2.3.1.1
   Acetyl-CoA + L-glutamate => N-acetyl-L-glutamate(2-) + CoA + H+  (cytosol)
   Genes: 1116059.3.3377_1.peg

2. Acetylornithine deacetylase, reversible (ACODAr), EC 3.5.1.14, 3.5.1.16
   N(2)-acetyl-L-ornithine + H2O <=> Acetate + Ornithine  (cytosol)
   Genes: 1116059.3.1567.peg or 1116059.3.2117_10.peg or 1116059.3.3182_14.peg or 1116059.3.3976.peg

3. Glycine Amidinotransferase, Cytosolic (GLYAMDTRc), EC 2.1.4.1
   L-arginine + Glycine <=> guanidinoacetic acid + Ornithine  (cytosol)
   Genes: ECMP0210173_RS05270 or ECMP0210173_RS23430 or WP_000130189.1 or ECMP0210173_RS14610 or WP_001410759.1 or ECMP0210173_RS01375

4. ornithine carbamoyltransferase (OCBT), EC 2.1.3.3
   Carbamoyl phosphate + Ornithine <=> L-citrulline + H+ + phosphate  (cytosol)
   Genes: 1116059.3.4987_21.peg

5. Ornithine Decarboxylase (ORNDC), EC 4.1.1.17
   H+ + Ornithine => CO2 + Putrescine  (cytosol)
   Genes: (ECMP0210173_RS17910 or WP_001326492.1 or ECMP0210173_RS04340) or (ECMP0210173_RS17200 or WP_001411004.1)

6. Spermidine Synthase (SPMS), EC 2.5.1.16
   S-Adenosylmethioninamine + Putrescine => 5-Methylthioadenosine + H+ + Spermidine  (cytosol)
   Genes: ECMP0210173_RS01950 or WP_000818415.1

7. N-acetyl-g-glutamyl-phosphate reductase (AGPR), EC 1.2.1.38
   2-acetamido-5-oxopentanoate + NADP+ + phosphate <=> N-acetyl-L-gamma-glutamyl phosphate(3-) + H+ + NADPH  (cytosol)
   Genes: 1116059.3.4679.peg

8. L-Glutamate 5-Semialdehyde Dehydratase (Spontaneous) (G5SADs)
   L-Glutamate 5-semialdehyde => 1-Pyrroline-5-carboxylate + H2O + H+  (cytosol)

Genes: 1116059.3.3377_1.peg, 1116059.3.1567.peg, 1116059.3.2117_10.peg, 1116059.3.3182_14.peg, 1116059.3.3976.peg, 1116059.3.4679.peg, ECMP0210173_RS05270, ECMP0210173_RS23430, WP_000130189.1, ECMP0210173_RS14610, WP_001410759.1, ECMP0210173_RS01375, 1116059.3.4987_21.peg, ECMP0210173_RS17910, WP_001326492.1, ECMP0210173_RS04340, ECMP0210173_RS17200, WP_001411004.1, ECMP0210173_RS01950, WP_000818415.1